# De Novo Triacylglycerol Biosynthesis TG(16:0/18:1(11Z)/24:0) (SMP0089230, PW090250)

Organism: Rattus norvegicus
Category: Metabolic

## Summary
A triglyceride (TG, triacylglycerol, TAG, or triacylglyceride) is an ester derived from glycerol and three fatty acids. Triglycerides are the main constituents of body fat in humans and other animals, as well as vegetable fat. They are also present in the blood to enable the bidirectional transference of adipose fat and blood glucose from the liver, and are a major component of human skin oils (Wikipedia). De novo biosynthesis of triglycerides is also known as the phosphatidic acid pathway, and it is mainly associated with the liver and adipose tissue. All membrane-localized enzymes are coloured dark green in the image. First, dihydroxyacetone phosphate (or glycerone phosphate) from glycolysis is used by the cytosolic enzyme glycerol-3-phosphate dehydrogenase [NAD(+)] to synthesize sn-glycerol 3-phosphate. Second, the mitochondrial outer membrane enzyme glycerol-3-phosphate acyltransferase esterifies an acyl-group to the sn-1 position of sn-glycerol 3-phosphate to form 1-acyl-sn-glycerol 3-phosphate (lysophosphatidic acid or LPA). The next three steps are localized to the endoplasmic reticulum membrane. The enzyme 1-acyl-sn-glycerol-3-phosphate acyltransferase converts LPA into phosphatidic acid (1,2-diacyl-sn-glycerol 3-phosphate) by esterifying an acyl-group to the sn-2 position of the glycerol backbone. Next, magnesium-dependent phosphatidate phosphatase catalyzes the conversion of phosphatidic acid into diacylglycerol. Last, the enzyme diacylglycerol O-acyltransferase synthesizes triacylglycerol from diacylglycerol and a fatty acyl-CoA.

## Reactions and transport
1. NADH + Dihydroxyacetone phosphate + Hydrogen Ion => NAD + Glycerol 3-phosphate; catalysed by Glycerol-3-phosphate dehydrogenase [NAD(+)], cytoplasmic (Gpd1l)
2. Palmityl-CoA + Glycerol 3-phosphate => Coenzyme A + LPA(16:0/0:0); catalysed by Glycerol-3-phosphate acyltransferase 2, mitochondrial (Gpat2)
3. Transport: LPA(16:0/0:0) [Mitochondrial Outer Membrane] => LPA(16:0/0:0) [Endoplasmic Reticulum Membrane]
4. LPA(16:0/0:0) + cis-Vaccenoyl-CoA => Coenzyme A + PA(16:0/18:1(11Z)); catalysed by 1-acylglycerol-3-phosphate O-acyltransferase 1
5. Water + PA(16:0/18:1(11Z)) => DG(16:0/18:1(11Z)/0:0) + Phosphate; catalysed by Lipin 2
6. Tetracosanoyl-CoA + DG(16:0/18:1(11Z)/0:0) => Coenzyme A + TG(16:0/18:1(11Z)/24:0); catalysed by Diacylglycerol O-acyltransferase (Dgat1)

## Linked pathways
Glycolysis via Dihydroxyacetone phosphate

## Proteins
Glycerol-3-phosphate dehydrogenase [NAD(+)] (Gpd1l, D3ZAP9); Glycerol-3-phosphate acyltransferase 2, mitochondrial (Gpat2, D3ZI76); 1-acylglycerol-3-phosphate O-acyltransferase 1; Lipin 2; Diacylglycerol O-acyltransferase 1 (Dgat1, Q9ERM3)

## Metabolites
Coenzyme A; DG(16:0/18:1(11Z)/0:0); Dihydroxyacetone phosphate; Glycerol 3-phosphate; Hydrogen Ion; LPA(16:0/0:0); NAD; NADH; PA(16:0/18:1(11Z)); Palmityl-CoA; Phosphate; TG(16:0/18:1(11Z)/24:0); Tetracosanoyl-CoA; Water; cis-Vaccenoyl-CoA